One subsystem of Lactobacillus salivarius strain JCM 1045 (Tjmoutinho/Lactobacillus), a genome-scale metabolic model of Ligilactobacillus salivarius: 9 reactions and 14 genes.
The model file names no subsystems; reactions are grouped by the subsystem or pathway that their identifiers have in BiGG, VMH, KEGG or MetaCyc, so a group may be only a fragment of its pathway.

1. D-xylose aldose-ketose-isomerase, EC 5.3.1.5
   Xylose <-> D-Lyxulose  (cytosol)
   Genes: 1624__SBML_DOT4SBML_DOT__peg_._84

2. UTP:alpha-D-glucose-1-phosphate uridylyltransferase, EC 2.7.7.9
   UTP + Glucose-1-phosphate <-> PPi + UDP-glucose  (cytosol)
   Genes: 1624__SBML_DOT4SBML_DOT__peg_._880

3. UDP-glucose:NAD+ 6-oxidoreductase, EC 1.1.1.22
   H2O + 2 NAD + UDP-glucose <-> 2 NADH + 3 H+ + UDPglucuronate  (cytosol)
   Genes: 1624__SBML_DOT4SBML_DOT__peg_._1240 or 1624__SBML_DOT4SBML_DOT__peg_._605

4. 2-Dehydro-3-deoxy-D-gluconate:NAD+ 5-oxidoreductase, EC 1.1.1.125, 1.1.1.127
   NAD + 2-keto-3-deoxygluconate <-> NADH + H+ + 2,5-Diketo-3-deoxy-D-gluconate  (cytosol)
   Genes: 1624__SBML_DOT4SBML_DOT__peg_._1640 or 1624__SBML_DOT4SBML_DOT__peg_._1640

5. ATP:L-xylulose 1-phosphotransferase, EC 2.7.1.5
   ATP + L-Lyxulose <-> ADP + H+ + L-Xylulose 1-phosphate  (cytosol)
   Genes: 1624__SBML_DOT4SBML_DOT__peg_._1589

6. L-xylulose 1-phosphate glycolaldehyde-lyase (glycerone-phosphate-forming), EC 4.1.2.19
   L-Xylulose 1-phosphate <-> Glycerone-phosphate + Glycolaldehyde  (cytosol)
   Genes: 1624__SBML_DOT4SBML_DOT__peg_._1187 or 1624__SBML_DOT4SBML_DOT__peg_._1567

7. L-ribulose-5-phosphate 3-epimerase, EC 5.-.-.-, 5.1.3.1, 5.1.3.22
   L-ribulose-5-phosphate <-> L-Xylulose 5-phosphate  (cytosol)
   Genes: 1624__SBML_DOT4SBML_DOT__peg_._1181 or 1624__SBML_DOT4SBML_DOT__peg_._893

8. L-Arabitol:NADP+ 1-oxidoreductase, EC 1.1.1.21
   NADP + L-Lyxitol <-> NADPH + H+ + L-Arabinose  (cytosol)
   Genes: 1624__SBML_DOT4SBML_DOT__peg_._1368 or 1624__SBML_DOT4SBML_DOT__peg_._1583 or 1624__SBML_DOT4SBML_DOT__peg_._394

9. L-Arabinose aldose-ketose-isomerase, EC 5.3.1.4
   L-Arabinose <-> L-Ribulose  (cytosol)
   Genes: 1624__SBML_DOT4SBML_DOT__peg_._1295

Subsystem: Pentose and glucuronate interconversions